One subsystem of AGORA2 Helicobacter pylori GAM265BSii, a genome-scale metabolic model of Helicobacter pylori GAM265BSii, version 2.01: 6 reactions and 6 genes.
Reactions are grouped by the subsystem they have in other AGORA2 strains.

- ADP [cytoplasm] + 4 H+ [periplasm] + phosphate [cytoplasm] → ATP [cytoplasm] + H2O [cytoplasm] + 3 H+ [cytoplasm]. ATP synthase (four protons for one ATP), periplasmatic, no gene assigned.
- 2 Ferrocytochrome C + 2 H+ + 0.5 O2 → 2 Ferricytochrome c + H2O in the cytoplasm. cytochrome-c oxidase (2 protons) (EC 1.9.3.1), encoded by HMPREF1421_RS09515 or HMPREF1421_RS09510 or HMPREF1421_RS09505 or HMPREF1421_RS09500.
- 4 H+ [cytoplasm] + Menaquinol 8 [cytoplasm] + 0.5 O2 [cytoplasm] → H2O [cytoplasm] + 4 H+ [periplasm] + Menaquinone 8 [cytoplasm]. Cytochrome oxidase, proton pump (Menaquinol), periplasmatic, no gene assigned.
- 2 Fe2+ + H+ + NAD+ ⇌ 2 Fe3+ + NADH in the cytoplasm. Fe2 NAD oxidoreductase, encoded by HMPREF1421_RS05320.
- H+ + NADH + Riboflavin → NAD+ + Reduced riboflavin in the cytoplasm. flavin reductase (NAD) (EC 1.5.1.36, 1.5.1.41), encoded by HMPREF1421_RS09315.
- 4.5 H+ [cytoplasm] + NADH [cytoplasm] + Ubiquinone-8 [cytoplasm] → 3.5 H+ [periplasm] + NAD+ [cytoplasm] + Ubiquinol-8 [cytoplasm]. NADH dehydrogenase (ubiquinone-8 & 3.5 protons), periplasmatic, no gene assigned.

Subsystem: Respiration